The Consensus Genome-Scale Metabolic Model of Yeast (hongzhonglu/digital_cell_course), a genome-scale metabolic model of Saccharomyces cerevisiae S288C: subsystems with one or two reactions

1. 8-amino-7-oxononanoate synthase
   H+ + L-alanine + pimeloyl-CoA => 8-amino-7-oxononanoate + carbon dioxide + coenzyme A  (cytoplasm)
   Evidence: PMID 16269718
   Note: model.S(601,77) curated (PR #222)
2. biotin-[acetyl-CoA-carboxylase] ligase, EC 6.3.4.-, 6.3.4.10, 6.3.4.11, 6.3.4.15, 6.3.4.9
   ATP + biotin + H+ => biotinyl-5'-AMP + diphosphate  (cytoplasm)
   Genes: BPL1
   Evidence: PMID 9688262
Subsystem: Biotin metabolism

1. acetaldehyde condensation, EC 4.1.1.-, 4.1.1.1, 4.1.1.43, 4.1.1.74
   2 acetaldehyde => (R)-acetoin  (cytoplasm)
   Genes: PDC6 or PDC1 or PDC5
   Evidence: PMID 12902239
2. Acetoacetate:CoA ligase (AMP-forming), EC 6.2.1.16
   ATP + coenzyme A + acetoacetate => acetoacetyl-CoA + AMP + diphosphate  (cytoplasm)
   Note: added after the Biolog update (PR #149); rhea:16117;acetoacetate_C Source
Subsystem: Butanoate metabolism

1. spontaneous cis-aconitate(3-) to trans-aconitate
   cis-aconitate <=> trans-aconitate  (mitochondrion)
   Evidence: PMID 11329290
2. spontaneous cis-aconitate(3-) to trans-aconitate
   cis-aconitate <=> trans-aconitate  (cytoplasm)
   Evidence: PMID 11329290
Subsystem: C5-branched dibasic acid metabolism

1. zymosterol transport
   zymosterol [extracellular] <=> zymosterol [cell envelope]
   Genes: PDR11 or AUS1
   Evidence: PMID 12077145
Subsystem: Transport [e, ce]

1. methylglyoxal synthase
   dihydroxyacetone phosphate => methylglyoxal + phosphate  (cytoplasm)
Subsystem: Propanoate metabolism

1. superoxide:superoxide oxidoreductase, EC 1.15.1.1
   2 H+ + 2 superoxide => hydrogen peroxide + oxygen  (mitochondrion)
   Genes: SOD2
   Note: added after new annotation (PR #142) | rxnDirection curated (PR #227)
2. superoxide:superoxide oxidoreductase, EC 1.15.1.1
   2 H+ + 2 superoxide => hydrogen peroxide + oxygen  (cytoplasm)
   Genes: SOD1
   Note: added after new annotation (PR #142) | rxnDirection curated (PR #227)
Subsystem: Superoxide metabolism

1. Zinc transporter YKE4
   Zn(2+) [mitochondrion] <=> Zn(2+) [vacuole]
   Genes: ZRC1 or COT1
   Note: added after new annotation (PR #142)
Subsystem: Transport [m, v]

1. Benzil reductase ((S)-benzoin forming) IRC24 (EC 1.1.1.320) (Increased recombination centers protein 24)
   NADP(+) + (S)-benzoin <=> H+ + NADPH + benzil  (cytoplasm)
   Genes: IRC24
   Note: added after new annotation (PR #142)
Subsystem: Other

1. alkaline phosphatase, EC 3.1.3.-
   H2O + cysteamine S-phosphate => phosphate + cysteamine  (cytoplasm)
   Note: added after the Biolog update (PR #149); rhea:37251;cysteamine S-phosphate_P Source
2. Cysteamine:oxygen oxidoreductase, EC 1.13.11.19
   oxygen + cysteamine => H+ + hypotaurine  (cytoplasm)
   Note: added after the Biolog update (PR #149); rhea:14409;cysteamine S-phosphate_P Source
Subsystem: Taurine and hypotaurine metabolism